Pathway: Biosynthesis of amino acids - Shewanella yunxiaonensis
KEGG pathway syk01230
Organism: Shewanella yunxiaonensis (Prokaryotes > Bacteria > other Gammaproteobacteria > Shewanella)
Projected from a reference pathway through KEGG orthologs, so not all of it need apply to this organism.
Class: Pathway map

Valine/isoleucine biosynthesis, pyruvate => valine / 2-oxobutanoate => isoleucine (module M00019, complete in this genome):
Step 1: Pyruvate => (S)-2-Acetolactate. (S)-2-Acetolactate + CO2 <=> 2 Pyruvate (R00226, EC 2.2.1.6). Catalysed by acetolactate synthase I/II/III large subunit: KDN34_01530, KDN34_10185; acetolactate synthase I/III small subunit: ilvN (KDN34_10190); acetolactate synthase II small subunit: ilvM (KDN34_01535).
Step 2: (S)-2-Acetolactate <=> 3-Hydroxy-3-methyl-2-oxobutanoic acid (R05071, EC 1.1.1.86). Catalysed by ketol-acid reductoisomerase: ilvC (KDN34_01525).
Step 3: 3-Hydroxy-3-methyl-2-oxobutanoic acid => (R)-2,3-Dihydroxy-3-methylbutanoate. (R)-2,3-Dihydroxy-3-methylbutanoate + NADP+ <=> 3-Hydroxy-3-methyl-2-oxobutanoic acid + NADPH + H+ (R04440, EC 1.1.1.86). Catalysed by ketol-acid reductoisomerase: ilvC.
Alternative to steps 2-3: (S)-2-Acetolactate => (R)-2,3-Dihydroxy-3-methylbutanoate. (R)-2,3-Dihydroxy-3-methylbutanoate + NADP+ <=> (S)-2-Acetolactate + NADPH + H+ (R04439, EC 1.1.1.86). Catalysed by ketol-acid reductoisomerase: ilvC.
Step 4: (R)-2,3-Dihydroxy-3-methylbutanoate => 3-Methyl-2-oxobutanoic acid. (R)-2,3-Dihydroxy-3-methylbutanoate <=> 3-Methyl-2-oxobutanoic acid + H2O (R04441, EC 4.2.1.9). Catalysed by dihydroxy-acid dehydratase: ilvD (KDN34_01540).
Step 5: 3-Methyl-2-oxobutanoic acid <=> L-Valine. L-Valine + 2-Oxoglutarate <=> 3-Methyl-2-oxobutanoic acid + L-Glutamate (R01214, EC 2.6.1.42). Catalysed by branched-chain amino acid aminotransferase: KDN34_15850.
Step 6: New starting compound: 2-Oxobutanoate => (S)-2-Aceto-2-hydroxybutanoate. Pyruvate + 2-Oxobutanoate <=> (S)-2-Aceto-2-hydroxybutanoate + CO2 (R08648, EC 2.2.1.6). Catalysed by acetolactate synthase I/II/III large subunit: KDN34_01530, KDN34_10185; acetolactate synthase I/III small subunit: ilvN; acetolactate synthase II small subunit: ilvM.
Step 7: (S)-2-Aceto-2-hydroxybutanoate <=> (R)-3-Hydroxy-3-methyl-2-oxopentanoate (R05069, EC 1.1.1.86). Catalysed by ketol-acid reductoisomerase: ilvC.
Step 8: (R)-3-Hydroxy-3-methyl-2-oxopentanoate => (R)-2,3-Dihydroxy-3-methylpentanoate. (R)-2,3-Dihydroxy-3-methylpentanoate + NADP+ <=> (R)-3-Hydroxy-3-methyl-2-oxopentanoate + NADPH + H+ (R05068, EC 1.1.1.86). Catalysed by ketol-acid reductoisomerase: ilvC.
Step 9: (R)-2,3-Dihydroxy-3-methylpentanoate => (S)-3-Methyl-2-oxopentanoic acid. (R)-2,3-Dihydroxy-3-methylpentanoate <=> (S)-3-Methyl-2-oxopentanoic acid + H2O (R05070, EC 4.2.1.9). Catalysed by dihydroxy-acid dehydratase: ilvD.
Step 10: (S)-3-Methyl-2-oxopentanoic acid <=> L-Isoleucine. L-Isoleucine + 2-Oxoglutarate <=> (S)-3-Methyl-2-oxopentanoic acid + L-Glutamate (R02199, EC 2.6.1.42). Catalysed by branched-chain amino acid aminotransferase: KDN34_15850.

Lysine biosynthesis, succinyl-DAP pathway, aspartate => lysine (module M00016, complete in this genome):
Step 1: L-Aspartate => 4-Phospho-L-aspartate. ATP + L-Aspartate <=> ADP + 4-Phospho-L-aspartate (R00480, EC 2.7.2.4). Catalysed by aspartate kinase: lysC (KDN34_13835); bifunctional aspartokinase / homoserine dehydrogenase 1: thrA (KDN34_11805); bifunctional aspartokinase / homoserine dehydrogenase 2: KDN34_15135.
Step 2: 4-Phospho-L-aspartate => L-Aspartate 4-semialdehyde. L-Aspartate 4-semialdehyde + Orthophosphate + NADP+ <=> 4-Phospho-L-aspartate + NADPH + H+ (R02291, EC 1.2.1.11). Catalysed by aspartate-semialdehyde dehydrogenase: KDN34_07175.
Step 3: L-Aspartate 4-semialdehyde => (2S,4S)-4-Hydroxy-2,3,4,5-tetrahydrodipicolinate. L-Aspartate 4-semialdehyde + Pyruvate <=> (2S,4S)-4-Hydroxy-2,3,4,5-tetrahydrodipicolinate + H2O (R10147, EC 4.3.3.7). Catalysed by 4-hydroxy-tetrahydrodipicolinate synthase: KDN34_09130.
Step 4: (2S,4S)-4-Hydroxy-2,3,4,5-tetrahydrodipicolinate => 2,3,4,5-Tetrahydrodipicolinate. 2,3,4,5-Tetrahydrodipicolinate + NAD+ + H2O <=> (2S,4S)-4-Hydroxy-2,3,4,5-tetrahydrodipicolinate + NADH + H+ (R04198, EC 1.17.1.8). Catalysed by 4-hydroxy-tetrahydrodipicolinate reductase: dapB (KDN34_03935). Alternatively: 2,3,4,5-Tetrahydrodipicolinate + NADP+ + H2O <=> (2S,4S)-4-Hydroxy-2,3,4,5-tetrahydrodipicolinate + NADPH + H+ (R04199, EC 1.17.1.8). Catalysed by 4-hydroxy-tetrahydrodipicolinate reductase: dapB.
Step 5: 2,3,4,5-Tetrahydrodipicolinate => N-Succinyl-2-L-amino-6-oxoheptanedioate. Succinyl-CoA + 2,3,4,5-Tetrahydrodipicolinate + H2O <=> CoA + N-Succinyl-2-L-amino-6-oxoheptanedioate (R04365, EC 2.3.1.117). Catalysed by 2,3,4,5-tetrahydropyridine-2,6-dicarboxylate N-succinyltransferase: dapD (KDN34_11640).
Step 6: N-Succinyl-2-L-amino-6-oxoheptanedioate => N-Succinyl-LL-2,6-diaminoheptanedioate. N-Succinyl-LL-2,6-diaminoheptanedioate + 2-Oxoglutarate <=> N-Succinyl-2-L-amino-6-oxoheptanedioate + L-Glutamate (R04475, EC 2.6.1.17). Catalysed by acetylornithine/N-succinyldiaminopimelate aminotransferase: KDN34_14115.
Step 7: N-Succinyl-LL-2,6-diaminoheptanedioate => LL-2,6-Diaminoheptanedioate. N-Succinyl-LL-2,6-diaminoheptanedioate + H2O <=> Succinate + LL-2,6-Diaminoheptanedioate (R02734, EC 3.5.1.18). Catalysed by succinyl-diaminopimelate desuccinylase: dapE (KDN34_08400).
Step 8: LL-2,6-Diaminoheptanedioate <=> meso-2,6-Diaminoheptanedioate (R02735, EC 5.1.1.7). Catalysed by diaminopimelate epimerase: dapF (KDN34_01665).
Step 9: meso-2,6-Diaminoheptanedioate => L-Lysine. meso-2,6-Diaminoheptanedioate <=> L-Lysine + CO2 (R00451, EC 4.1.1.20). Catalysed by diaminopimelate decarboxylase: lysA (KDN34_01660).

Methionine biosynthesis, aspartate => homoserine => methionine (module M00017, complete in this genome):
Step 1: L-Aspartate => 4-Phospho-L-aspartate. Reaction R00480 (lysC, thrA, KDN34_15135), as in step 1 of module M00016.
Step 2: 4-Phospho-L-aspartate => L-Aspartate 4-semialdehyde. Reaction R02291 (KDN34_07175), as in step 2 of module M00016.
Step 3: L-Aspartate 4-semialdehyde => L-Homoserine. L-Homoserine + NAD+ <=> L-Aspartate 4-semialdehyde + NADH + H+ (R01773, EC 1.1.1.3). Catalysed by bifunctional aspartokinase / homoserine dehydrogenase 1: thrA; bifunctional aspartokinase / homoserine dehydrogenase 2: KDN34_15135. Alternatively: L-Homoserine + NADP+ <=> L-Aspartate 4-semialdehyde + NADPH + H+ (R01775, EC 1.1.1.3). Catalysed by bifunctional aspartokinase / homoserine dehydrogenase 1: thrA; bifunctional aspartokinase / homoserine dehydrogenase 2: KDN34_15135.
Step 4: L-Homoserine => O-Succinyl-L-homoserine. Succinyl-CoA + L-Homoserine <=> CoA + O-Succinyl-L-homoserine (R01777, EC 2.3.1.46). Catalysed by homoserine O-succinyltransferase/O-acetyltransferase: metA (KDN34_10765).
Step 5: O-Succinyl-L-homoserine => L-Cystathionine. O-Succinyl-L-homoserine + L-Cysteine <=> L-Cystathionine + Succinate (R03260, EC 2.5.1.48). Catalysed by cystathionine gamma-synthase: metB (KDN34_15140).
Step 6: From the product of step 3: L-Homoserine => O-Phospho-L-homoserine. ATP + L-Homoserine <=> ADP + O-Phospho-L-homoserine (R01771, EC 2.7.1.39). Catalysed by homoserine kinase: thrB (KDN34_11800).
Step 7: O-Phospho-L-homoserine => L-Cystathionine. Reaction R13363. No gene is listed for this step.
Step 8: L-Cystathionine => L-Homocysteine. L-Cystathionine + H2O <=> L-Homocysteine + Ammonia + Pyruvate (R01286, EC 4.4.1.13). Catalysed by cysteine-S-conjugate beta-lyase: KDN34_10155; cysteine-S-conjugate beta-lyase: KDN34_10080.
Step 9: L-Homocysteine => L-Methionine. 5-Methyltetrahydrofolate + L-Homocysteine <=> Tetrahydrofolate + L-Methionine (R00946, EC 2.1.1.13). Catalysed by 5-methyltetrahydrofolate--homocysteine methyltransferase: metH (KDN34_02750). Alternatively: 5-Methyltetrahydropteroyltri-L-glutamate + L-Homocysteine <=> Tetrahydropteroyltri-L-glutamate + L-Methionine (R04405, EC 2.1.1.14). Catalysed by 5-methyltetrahydropteroyltriglutamate--homocysteine methyltransferase: metE (KDN34_13205).

Histidine biosynthesis, PRPP => histidine (module M00026, complete in this genome):
Step 1: 5-Phospho-alpha-D-ribose 1-diphosphate => 1-(5-Phospho-D-ribosyl)-ATP. 1-(5-Phospho-D-ribosyl)-ATP + Diphosphate <=> ATP + 5-Phospho-alpha-D-ribose 1-diphosphate (R01071, EC 2.4.2.17). Catalysed by ATP phosphoribosyltransferase: hisG (KDN34_09625).
Step 2: 1-(5-Phospho-D-ribosyl)-ATP => Phosphoribosyl-AMP. 1-(5-Phospho-D-ribosyl)-ATP + H2O <=> Phosphoribosyl-AMP + Diphosphate (R04035, EC 3.6.1.31). Catalysed by phosphoribosyl-AMP cyclohydrolase / phosphoribosyl-ATP pyrophosphohydrolase: KDN34_09660.
Step 3: Phosphoribosyl-AMP => 5-(5-Phospho-D-ribosylaminoformimino)-1-(5-phosphoribosyl)-imidazole-4-carboxamide. Phosphoribosyl-AMP + H2O <=> 5-(5-Phospho-D-ribosylaminoformimino)-1-(5-phosphoribosyl)-imidazole-4-carboxamide (R04037, EC 3.5.4.19). Catalysed by phosphoribosyl-AMP cyclohydrolase / phosphoribosyl-ATP pyrophosphohydrolase: KDN34_09660.
Step 4: 5-(5-Phospho-D-ribosylaminoformimino)-1-(5-phosphoribosyl)-imidazole-4-carboxamide <=> N-(5'-Phospho-D-1'-ribulosylformimino)-5-amino-1-(5''-phospho-D-ribosyl)-4-imidazolecarboxamide (R04640, EC 5.3.1.16). Catalysed by phosphoribosylformimino-5-aminoimidazole carboxamide ribotide isomerase: hisA (KDN34_09650).
Step 5: N-(5'-Phospho-D-1'-ribulosylformimino)-5-amino-1-(5''-phospho-D-ribosyl)-4-imidazolecarboxamide => D-erythro-1-(Imidazol-4-yl)glycerol 3-phosphate. N-(5'-Phospho-D-1'-ribulosylformimino)-5-amino-1-(5''-phospho-D-ribosyl)-4-imidazolecarboxamide + L-Glutamine <=> D-erythro-1-(Imidazol-4-yl)glycerol 3-phosphate + 1-(5'-Phosphoribosyl)-5-amino-4-imidazolecarboxamide + L-Glutamate (R04558, EC 4.3.2.10). Catalysed by imidazole glycerol-phosphate synthase subunit HisF: hisF (KDN34_09655); imidazole glycerol-phosphate synthase subunit HisH: hisH (KDN34_09645).
Step 6: D-erythro-1-(Imidazol-4-yl)glycerol 3-phosphate => 3-(Imidazol-4-yl)-2-oxopropyl phosphate. D-erythro-1-(Imidazol-4-yl)glycerol 3-phosphate <=> 3-(Imidazol-4-yl)-2-oxopropyl phosphate + H2O (R03457, EC 4.2.1.19). Catalysed by imidazoleglycerol-phosphate dehydratase / histidinol-phosphatase: hisB (KDN34_09640).
Step 7: 3-(Imidazol-4-yl)-2-oxopropyl phosphate => L-Histidinol phosphate. L-Histidinol phosphate + 2-Oxoglutarate <=> 3-(Imidazol-4-yl)-2-oxopropyl phosphate + L-Glutamate (R03243, EC 2.6.1.9). Catalysed by histidinol-phosphate aminotransferase: KDN34_09635, KDN34_12690.
Step 8: L-Histidinol phosphate => L-Histidinol. L-Histidinol phosphate + H2O <=> L-Histidinol + Orthophosphate (R03013, EC 3.1.3.15). Catalysed by imidazoleglycerol-phosphate dehydratase / histidinol-phosphatase: hisB.
Step 9: L-Histidinol => L-Histidinal. L-Histidinol + NAD+ <=> L-Histidinal + NADH + H+ (R03012, EC 1.1.1.23). Catalysed by histidinol dehydrogenase: hisD (KDN34_09630).
Step 10: L-Histidinal => L-Histidine. L-Histidinal + H2O + NAD+ <=> L-Histidine + NADH + H+ (R01163, EC 1.1.1.23). Catalysed by histidinol dehydrogenase: hisD.

Shikimate pathway, phosphoenolpyruvate + erythrose-4P => chorismate (module M00022, complete in this genome):
Step 1: Phosphoenolpyruvate + D-Erythrose 4-phosphate => 2-Dehydro-3-deoxy-D-arabino-heptonate 7-phosphate. Phosphoenolpyruvate + D-Erythrose 4-phosphate + H2O <=> 2-Dehydro-3-deoxy-D-arabino-heptonate 7-phosphate + Orthophosphate (R01826, EC 2.5.1.54). Catalysed by 3-deoxy-7-phosphoheptulonate synthase: aroG (KDN34_03685), KDN34_07990, KDN34_11860.
Step 2: 2-Dehydro-3-deoxy-D-arabino-heptonate 7-phosphate => 3-Dehydroquinate. 2-Dehydro-3-deoxy-D-arabino-heptonate 7-phosphate <=> 3-Dehydroquinate + Orthophosphate (R03083, EC 4.2.3.4). Catalysed by 3-dehydroquinate synthase: aroB (KDN34_16015).
Step 3: 3-Dehydroquinate => 3-Dehydroshikimate. 3-Dehydroquinate <=> 3-Dehydroshikimate + H2O (R03084, EC 4.2.1.10). Catalysed by 3-dehydroquinate dehydratase II: aroQ (KDN34_15295).
Step 4: 3-Dehydroshikimate => Shikimate. Shikimate + NADP+ <=> 3-Dehydroshikimate + NADPH + H+ (R02413, EC 1.1.1.25). Catalysed by shikimate dehydrogenase: aroE (KDN34_00150).
Step 5: Shikimate => Shikimate 3-phosphate. ATP + Shikimate <=> ADP + Shikimate 3-phosphate (R02412, EC 2.7.1.71). Catalysed by shikimate kinase: aroK (KDN34_16020).
Step 6: Shikimate 3-phosphate => 5-O-(1-Carboxyvinyl)-3-phosphoshikimate. Phosphoenolpyruvate + Shikimate 3-phosphate <=> Orthophosphate + 5-O-(1-Carboxyvinyl)-3-phosphoshikimate (R03460, EC 2.5.1.19). Catalysed by 3-phosphoshikimate 1-carboxyvinyltransferase: aroA (KDN34_08955).
Step 7: 5-O-(1-Carboxyvinyl)-3-phosphoshikimate => Chorismate. 5-O-(1-Carboxyvinyl)-3-phosphoshikimate <=> Chorismate + Orthophosphate (R01714, EC 4.2.3.5). Catalysed by chorismate synthase: aroC (KDN34_07140).

Tryptophan biosynthesis, chorismate => tryptophan (module M00023, complete in this genome):
Step 1: Chorismate => Anthranilate. Chorismate + Ammonia <=> Anthranilate + Pyruvate + H2O (R00985, EC 4.1.3.27). Catalysed by anthranilate synthase component I: KDN34_06975; anthranilate synthase component II: KDN34_06970. Alternatively: Chorismate + L-Glutamine <=> Anthranilate + Pyruvate + L-Glutamate (R00986, EC 4.1.3.27). Catalysed by anthranilate synthase component I: KDN34_06975; anthranilate synthase component II: KDN34_06970.
Step 2: Anthranilate => N-(5-Phospho-D-ribosyl)anthranilate. N-(5-Phospho-D-ribosyl)anthranilate + Diphosphate <=> Anthranilate + 5-Phospho-alpha-D-ribose 1-diphosphate (R01073, EC 2.4.2.18). Catalysed by anthranilate phosphoribosyltransferase: trpD (KDN34_06965).
Step 3: N-(5-Phospho-D-ribosyl)anthranilate <=> 1-(2-Carboxyphenylamino)-1-deoxy-D-ribulose 5-phosphate (R03509, EC 5.3.1.24). Catalysed by indole-3-glycerol phosphate synthase / phosphoribosylanthranilate isomerase: trpCF (KDN34_06960).
Step 4: 1-(2-Carboxyphenylamino)-1-deoxy-D-ribulose 5-phosphate => Indoleglycerol phosphate. 1-(2-Carboxyphenylamino)-1-deoxy-D-ribulose 5-phosphate <=> Indoleglycerol phosphate + CO2 + H2O (R03508, EC 4.1.1.48). Catalysed by indole-3-glycerol phosphate synthase / phosphoribosylanthranilate isomerase: trpCF.
Step 5: Indoleglycerol phosphate => L-Tryptophan. L-Serine + Indoleglycerol phosphate <=> L-Tryptophan + D-Glyceraldehyde 3-phosphate + H2O (R02722, EC 4.2.1.20). Catalysed by tryptophan synthase alpha chain: trpA (KDN34_06950); tryptophan synthase beta chain: trpB (KDN34_06955).

Glycolysis, core module involving three-carbon compounds (module M00002, complete in this genome):
Step 1: Glycerone phosphate <=> D-Glyceraldehyde 3-phosphate. D-Glyceraldehyde 3-phosphate <=> Glycerone phosphate (R01015, EC 5.3.1.1). Catalysed by triosephosphate isomerase (TIM): tpiA (KDN34_03980).
Step 2: D-Glyceraldehyde 3-phosphate <=> 3-Phospho-D-glyceroyl phosphate. D-Glyceraldehyde 3-phosphate + Orthophosphate + NAD+ <=> 3-Phospho-D-glyceroyl phosphate + NADH + H+ (R01061, EC 1.2.1.12). Catalysed by glyceraldehyde 3-phosphate dehydrogenase (phosphorylating): KDN34_09100, gap (KDN34_09110).
Step 3: 3-Phospho-D-glyceroyl phosphate <=> 3-Phospho-D-glycerate. ATP + 3-Phospho-D-glycerate <=> ADP + 3-Phospho-D-glyceroyl phosphate (R01512, EC 2.7.2.3). Catalysed by phosphoglycerate kinase: KDN34_03470.
Step 4: 3-Phospho-D-glycerate <=> 2-Phospho-D-glycerate. 2-Phospho-D-glycerate <=> 3-Phospho-D-glycerate (R01518, EC 5.4.2.12). Catalysed by 2,3-bisphosphoglycerate-independent phosphoglycerate mutase: gpmM (KDN34_00210).
Step 5: 2-Phospho-D-glycerate <=> Phosphoenolpyruvate. 2-Phospho-D-glycerate <=> Phosphoenolpyruvate + H2O (R00658, EC 4.2.1.11). Catalysed by enolase 1/2/3: eno (KDN34_11355).
Step 6: Phosphoenolpyruvate => Pyruvate. ATP + Pyruvate <=> ADP + Phosphoenolpyruvate (R00200, EC 2.7.1.40). Catalysed by pyruvate kinase: pyk (KDN34_09355).

Ornithine biosynthesis, glutamate => ornithine (module M00028, complete in this genome):
Step 1: L-Glutamate => N-Acetyl-L-glutamate. Acetyl-CoA + L-Glutamate <=> CoA + N-Acetyl-L-glutamate (R00259, EC 2.3.1.1). Catalysed by amino-acid N-acetyltransferase: argA (KDN34_01145).
Step 2: N-Acetyl-L-glutamate => N-Acetyl-L-glutamate 5-phosphate. ATP + N-Acetyl-L-glutamate <=> ADP + N-Acetyl-L-glutamate 5-phosphate (R02649, EC 2.7.2.8). Catalysed by acetylglutamate kinase: argB (KDN34_16070).
Step 3: N-Acetyl-L-glutamate 5-phosphate => N-Acetyl-L-glutamate 5-semialdehyde. N-Acetyl-L-glutamate 5-semialdehyde + Orthophosphate + NADP+ <=> N-Acetyl-L-glutamate 5-phosphate + NADPH + H+ (R03443, EC 1.2.1.38). Catalysed by N-acetyl-gamma-glutamyl-phosphate reductase: argC (KDN34_16075).
Step 4: N-Acetyl-L-glutamate 5-semialdehyde => N-Acetylornithine. N-Acetylornithine + 2-Oxoglutarate <=> N-Acetyl-L-glutamate 5-semialdehyde + L-Glutamate (R02283, EC 2.6.1.11). Catalysed by acetylornithine/N-succinyldiaminopimelate aminotransferase: KDN34_14115.
Step 5: N-Acetylornithine => L-Ornithine. N-Acetylornithine + H2O <=> Acetate + L-Ornithine (R00669, EC 3.5.1.16). Catalysed by acetylornithine deacetylase: argE (KDN34_16080).

Pentose phosphate pathway, non-oxidative phase, fructose-6P => ribose-5P (module M00007, complete in this genome):
Step 1: D-Fructose 6-phosphate + D-Glyceraldehyde 3-phosphate <=> D-Erythrose 4-phosphate + D-Xylulose 5-phosphate (R01067, EC 2.2.1.1). Catalysed by transketolase: tkt (KDN34_03460).
Step 2: D-Erythrose 4-phosphate + D-Fructose 6-phosphate <=> Sedoheptulose 7-phosphate + D-Glyceraldehyde 3-phosphate. Sedoheptulose 7-phosphate + D-Glyceraldehyde 3-phosphate <=> D-Erythrose 4-phosphate + D-Fructose 6-phosphate (R08575, EC 2.2.1.2). Catalysed by transaldolase: tal (KDN34_04880).
Step 3: Sedoheptulose 7-phosphate + D-Glyceraldehyde 3-phosphate <=> D-Ribose 5-phosphate + D-Xylulose 5-phosphate (R01641, EC 2.2.1.1). Catalysed by transketolase: tkt.
Step 4: D-Xylulose 5-phosphate <=> D-Ribulose 5-phosphate. D-Ribulose 5-phosphate <=> D-Xylulose 5-phosphate (R01529, EC 5.1.3.1). Catalysed by ribulose-phosphate 3-epimerase: rpe (KDN34_15995).
Step 5: D-Ribulose 5-phosphate <=> D-Ribose 5-phosphate. D-Ribose 5-phosphate <=> D-Ribulose 5-phosphate (R01056, EC 5.3.1.6). Catalysed by ribose 5-phosphate isomerase A: rpiA (KDN34_13435).

Citrate cycle, first carbon oxidation, oxaloacetate => 2-oxoglutarate (module M00010, complete in this genome):
Step 1: Oxaloacetate + Acetyl-CoA => Citrate. Citrate + CoA <=> Acetyl-CoA + H2O + Oxaloacetate (R00351, EC 2.3.3.1, 2.3.3.5). Catalysed by citrate synthase: KDN34_06440; 2-methylcitrate synthase: prpC (KDN34_15830).
Step 2: Citrate => Isocitrate. Citrate <=> cis-Aconitate + H2O (R01325, EC 4.2.1.3). Catalysed by aconitate hydratase 2 / 2-methylisocitrate dehydratase: acnB (KDN34_01425); aconitate hydratase A / 2-methylisocitrate dehydratase: acnA (KDN34_15010). Then: Isocitrate <=> cis-Aconitate + H2O (R01900, EC 4.2.1.3). Catalysed by aconitate hydratase 2 / 2-methylisocitrate dehydratase: acnB; aconitate hydratase A / 2-methylisocitrate dehydratase: acnA. Alternatively: Citrate <=> Isocitrate (R01324, EC 4.2.1.3). Catalysed by aconitate hydratase 2 / 2-methylisocitrate dehydratase: acnB; aconitate hydratase A / 2-methylisocitrate dehydratase: acnA.
Step 3: Isocitrate => 2-Oxoglutarate. Isocitrate + NADP+ <=> Oxalosuccinate + NADPH + H+ (R01899, EC 1.1.1.42). Catalysed by isocitrate dehydrogenase: KDN34_09850. Then: Oxalosuccinate <=> 2-Oxoglutarate + CO2 (R00268, EC 1.1.1.42). Catalysed by isocitrate dehydrogenase: KDN34_09850. Alternatively: Isocitrate + NADP+ <=> 2-Oxoglutarate + CO2 + NADPH + H+ (R00267, EC 1.1.1.42). Catalysed by isocitrate dehydrogenase: KDN34_09850. Alternatively: Isocitrate + NAD+ <=> 2-Oxoglutarate + CO2 + NADH + H+ (R00709, EC 1.1.1.41). Catalysed by isocitrate dehydrogenase (NAD+): KDN34_11465.

Serine biosynthesis, glycerate-3P => serine (module M00020, complete in this genome):
Step 1: 3-Phospho-D-glycerate <=> 3-Phosphonooxypyruvate. 3-Phospho-D-glycerate + NAD+ <=> 3-Phosphonooxypyruvate + NADH + H+ (R01513, EC 1.1.1.95). Catalysed by D-3-phosphoglycerate dehydrogenase / 2-oxoglutarate reductase: serA (KDN34_13565).
Step 2: 3-Phosphonooxypyruvate <=> O-Phospho-L-serine. O-Phospho-L-serine + 2-Oxoglutarate <=> 3-Phosphonooxypyruvate + L-Glutamate (R04173, EC 2.6.1.52). Catalysed by phosphoserine aminotransferase: serC (KDN34_08965).
Step 3: O-Phospho-L-serine => L-Serine. O-Phospho-L-serine + H2O <=> L-Serine + Orthophosphate (R00582, EC 3.1.3.3). Catalysed by phosphoserine phosphatase: serB (KDN34_04095).

Phenylalanine biosynthesis, chorismate => phenylpyruvate => phenylalanine (module M00024, complete in this genome):
Step 1: Chorismate <=> Prephenate (R01715, EC 5.4.99.5). Catalysed by chorismate mutase / prephenate dehydratase: pheA (KDN34_11835); chorismate mutase / prephenate dehydrogenase: tyrA (KDN34_11855).
Step 2: Prephenate => Phenylpyruvate. Prephenate <=> Phenylpyruvate + H2O + CO2 (R01373, EC 4.2.1.51). Catalysed by chorismate mutase / prephenate dehydratase: pheA.
Step 3: Phenylpyruvate => L-Phenylalanine. L-Phenylalanine + 2-Oxoglutarate <=> Phenylpyruvate + L-Glutamate (R00694, EC 2.6.1.1, 2.6.1.57, 2.6.1.9). Catalysed by aspartate aminotransferase: KDN34_08960; histidinol-phosphate aminotransferase: KDN34_09635, KDN34_12690; aromatic-amino-acid transaminase: KDN34_08810.

Tyrosine biosynthesis, chorismate => HPP => tyrosine (module M00025, complete in this genome):
Step 1: Chorismate => Prephenate. Reaction R01715 (pheA, tyrA), as in step 1 of module M00024.
Step 2: Prephenate => 3-(4-Hydroxyphenyl)pyruvate. Prephenate + NAD+ <=> 3-(4-Hydroxyphenyl)pyruvate + CO2 + NADH + H+ (R01728, EC 1.3.1.12). Catalysed by chorismate mutase / prephenate dehydrogenase: tyrA.
Step 3: 3-(4-Hydroxyphenyl)pyruvate => L-Tyrosine. L-Tyrosine + 2-Oxoglutarate <=> 3-(4-Hydroxyphenyl)pyruvate + L-Glutamate (R00734, EC 2.6.1.1, 2.6.1.57, 2.6.1.9). Catalysed by aspartate aminotransferase: KDN34_08960; histidinol-phosphate aminotransferase: KDN34_09635, KDN34_12690; aromatic-amino-acid transaminase: KDN34_08810.

Proline biosynthesis, glutamate => proline (module M00015, complete in this genome):
Step 1: L-Glutamate => L-Glutamyl 5-phosphate. ATP + L-Glutamate <=> ADP + L-Glutamyl 5-phosphate (R00239, EC 2.7.2.11). Catalysed by glutamate 5-kinase: proB (KDN34_01995), proB (KDN34_12725).
Step 2: L-Glutamyl 5-phosphate => L-Glutamate 5-semialdehyde. L-Glutamate 5-semialdehyde + Orthophosphate + NADP+ <=> L-Glutamyl 5-phosphate + NADPH + H+ (R03313, EC 1.2.1.41). Catalysed by glutamate-5-semialdehyde dehydrogenase: KDN34_01990, KDN34_12720.
Step 3: L-Glutamate 5-semialdehyde => (S)-1-Pyrroline-5-carboxylate. L-Glutamate 5-semialdehyde <=> (S)-1-Pyrroline-5-carboxylate + H2O (R03314). Non-enzymatic.
Step 4: (S)-1-Pyrroline-5-carboxylate => L-Proline. L-Proline + NADP+ <=> (S)-1-Pyrroline-5-carboxylate + NADPH + H+ (R01251, EC 1.5.1.2). Catalysed by pyrroline-5-carboxylate reductase: KDN34_04305.

Arginine biosynthesis, ornithine => arginine (module M00844, complete in this genome):
Step 1: Carbamoyl phosphate + L-Ornithine => L-Citrulline. Carbamoyl phosphate + L-Ornithine <=> Orthophosphate + L-Citrulline (R01398, EC 2.1.3.3). Catalysed by ornithine carbamoyltransferase: KDN34_16065.
Step 2: L-Citrulline + L-Aspartate => N-(L-Arginino)succinate. ATP + L-Citrulline + L-Aspartate <=> AMP + Diphosphate + N-(L-Arginino)succinate (R01954, EC 6.3.4.5). Catalysed by argininosuccinate synthase: KDN34_16060.
Step 3: N-(L-Arginino)succinate => L-Arginine + Fumarate. N-(L-Arginino)succinate <=> Fumarate + L-Arginine (R01086, EC 4.3.2.1). Catalysed by argininosuccinate lyase: argH (KDN34_16055).

Cysteine biosynthesis, serine => cysteine (module M00021, complete in this genome):
Step 1: L-Serine => O-Acetyl-L-serine. L-Serine + Acetyl-CoA <=> O-Acetyl-L-serine + CoA (R00586, EC 2.3.1.30). Catalysed by serine O-acetyltransferase: cysE (KDN34_06180).
Step 2: O-Acetyl-L-serine + Hydrogen sulfide => L-Cysteine. O-Acetyl-L-serine + Hydrogen sulfide <=> L-Cysteine + Acetate (R00897, EC 2.5.1.47). Catalysed by cysteine synthase: cysK (KDN34_07685).

Isoleucine biosynthesis, pyruvate => 2-oxobutanoate (module M00535, partly present):
Step 1: Pyruvate => (R)-2-Methylmalate. Reaction R07399. No gene is listed for this step.
Step 2: (R)-2-Methylmalate => 2-Methylmaleate. (R)-2-Methylmalate <=> 2-Methylmaleate + H2O (R03896, EC 4.2.1.35). Catalysed by 3-isopropylmalate/(R)-2-methylmalate dehydratase large subunit: leuC (KDN34_01180); 3-isopropylmalate/(R)-2-methylmalate dehydratase small subunit: leuD (KDN34_01185).
Step 3: 2-Methylmaleate => D-erythro-3-Methylmalate. 2-Methylmaleate + H2O <=> D-erythro-3-Methylmalate (R03898, EC 4.2.1.35). Catalysed by 3-isopropylmalate/(R)-2-methylmalate dehydratase large subunit: leuC; 3-isopropylmalate/(R)-2-methylmalate dehydratase small subunit: leuD.
Step 4: D-erythro-3-Methylmalate => 2-Oxobutanoate. 2-Oxobutanoate + CO2 + NADH + H+ <=> D-erythro-3-Methylmalate + NAD+ (R00994, EC 1.1.1.85). Catalysed by 3-isopropylmalate dehydrogenase: leuB (KDN34_01175).

Cysteine biosynthesis, methionine => cysteine (module M00609, partly present):
Step 1: L-Methionine => S-Adenosyl-L-methionine. Orthophosphate + Diphosphate + S-Adenosyl-L-methionine <=> ATP + L-Methionine + H2O (R00177, EC 2.5.1.6). Catalysed by S-adenosylmethionine synthetase: metK (KDN34_03455).
Step 2: S-Adenosyl-L-methionine => S-Adenosyl-L-homocysteine. Reaction R10404. No gene is listed for this step.
Step 3: S-Adenosyl-L-homocysteine => S-Ribosyl-L-homocysteine. S-Adenosyl-L-homocysteine + H2O <=> S-Ribosyl-L-homocysteine + Adenine (R00194, EC 3.2.2.9). Catalysed by adenosylhomocysteine nucleosidase: KDN34_12055.
Step 4: S-Ribosyl-L-homocysteine => L-Homocysteine. S-Ribosyl-L-homocysteine <=> (S)-4,5-Dihydroxypentane-2,3-dione + L-Homocysteine (R01291, EC 4.4.1.21). Catalysed by S-ribosylhomocysteine lyase: luxS (KDN34_12285).
Step 5: L-Homocysteine => L-Cystathionine. Reaction R10305. No gene is listed for this step.
Step 6: L-Cystathionine => L-Cysteine. Reaction R01001. No gene is listed for this step.

Further reactions:
N-Acetyl-L-citrulline => L-Citrulline. N-Acetyl-L-citrulline + H2O <=> Acetate + L-Citrulline (R09107, EC 3.5.1.16). Catalysed by acetylornithine deacetylase: argE.
L-Threonine => 2-Oxobutanoate. L-Threonine <=> 2-Oxobutanoate + Ammonia (R00996, EC 4.3.1.19). Catalysed by threonine dehydratase: ilvA (KDN34_01545).
O-Phospho-L-homoserine => L-Threonine. O-Phospho-L-homoserine + H2O <=> L-Threonine + Orthophosphate (R01466, EC 4.2.3.1). Catalysed by threonine synthase: thrC (KDN34_11795).
D-Fructose 1,6-bisphosphate <=> D-Glyceraldehyde 3-phosphate. D-Fructose 1,6-bisphosphate <=> Glycerone phosphate + D-Glyceraldehyde 3-phosphate (R01068, EC 4.1.2.13). Catalysed by fructose-bisphosphate aldolase, class II: fba (KDN34_03475).
Prephenate => L-Arogenate. Oxaloacetate + L-Arogenate <=> L-Aspartate + Prephenate (R01731, EC 2.6.1.57). Catalysed by aromatic-amino-acid transaminase: KDN34_08810.
L-Arogenate => L-Phenylalanine. L-Arogenate <=> L-Phenylalanine + H2O + CO2 (R00691, EC 4.2.1.51). Catalysed by chorismate mutase / prephenate dehydratase: pheA.
D-Ribose 5-phosphate => 5-Phospho-alpha-D-ribose 1-diphosphate. ATP + D-Ribose 5-phosphate <=> AMP + 5-Phospho-alpha-D-ribose 1-diphosphate (R01049, EC 2.7.6.1). Catalysed by ribose-phosphate pyrophosphokinase: KDN34_12455.
Pyruvate => Oxaloacetate. ATP + Pyruvate + HCO3- <=> ADP + Orthophosphate + Oxaloacetate (R00344, EC 6.4.1.1). Catalysed by pyruvate carboxylase subunit A: KDN34_14690; pyruvate carboxylase subunit B: oadA (KDN34_14685).
3-Methyl-2-oxobutanoic acid => alpha-Isopropylmalate. alpha-Isopropylmalate + CoA <=> Acetyl-CoA + 3-Methyl-2-oxobutanoic acid + H2O (R01213, EC 2.3.3.13). Catalysed by 2-isopropylmalate synthase: leuA (KDN34_01170).
alpha-Isopropylmalate => (2R,3S)-3-Isopropylmalate. (2R,3S)-3-Isopropylmalate <=> alpha-Isopropylmalate (R10170, EC 4.2.1.33). Catalysed by 3-isopropylmalate/(R)-2-methylmalate dehydratase large subunit: leuC; 3-isopropylmalate/(R)-2-methylmalate dehydratase small subunit: leuD.
(2R,3S)-3-Isopropylmalate => 4-Methyl-2-oxopentanoate. (2R,3S)-3-Isopropylmalate + NAD+ <=> 4-Methyl-2-oxopentanoate + CO2 + NADH + H+ (R10052, EC 1.1.1.85). Catalysed by 3-isopropylmalate dehydrogenase: leuB.
L-Aspartate <=> Oxaloacetate. L-Aspartate + 2-Oxoglutarate <=> Oxaloacetate + L-Glutamate (R00355, EC 2.6.1.1). Catalysed by aspartate aminotransferase: KDN34_08960.
L-Aspartate => L-Asparagine. ATP + L-Aspartate + L-Glutamine + H2O <=> AMP + Diphosphate + L-Asparagine + L-Glutamate (R00578, EC 6.3.5.4). Catalysed by asparagine synthase (glutamine-hydrolysing): asnB (KDN34_09920).
L-Glutamate => L-Glutamine. ATP + L-Glutamate + Ammonia <=> ADP + Orthophosphate + L-Glutamine (R00253, EC 6.3.1.2). Catalysed by glutamine synthetase: glnA (KDN34_16390).
L-Glutamine => L-Glutamate. 2 L-Glutamate + NADP+ <=> L-Glutamine + 2-Oxoglutarate + NADPH + H+ (R00114, EC 1.4.1.13). Catalysed by glutamate synthase (NADPH) large chain: gltB (KDN34_12045); glutamate synthase (NADPH) small chain: KDN34_12050.
L-Threonine <=> Glycine. L-Threonine <=> Glycine + Acetaldehyde (R00751, EC 4.1.2.48). Catalysed by threonine aldolase: ltaE (KDN34_04375).
Glycine <=> L-Serine. 5,10-Methylenetetrahydrofolate + Glycine + H2O <=> Tetrahydrofolate + L-Serine (R00945, EC 2.1.2.1). Catalysed by glycine hydroxymethyltransferase: KDN34_04670.
L-Serine => Pyruvate. L-Serine <=> Pyruvate + Ammonia (R00220, EC 4.3.1.17, 4.3.1.19). Catalysed by L-serine dehydratase: KDN34_06320; threonine dehydratase: ilvA.
2-Oxoglutarate <=> L-Glutamate. L-Alanine + 2-Oxoglutarate <=> Pyruvate + L-Glutamate (R00258, EC 2.6.1.2). Catalysed by alanine-synthesizing transaminase: KDN34_08895.
(S)-1-Pyrroline-5-carboxylate => L-Proline. L-Proline + NAD+ <=> (S)-1-Pyrroline-5-carboxylate + NADH + H+ (R01248, EC 1.5.1.2). Catalysed by pyrroline-5-carboxylate reductase: KDN34_04305.
O-Phospho-L-serine => L-Cysteine. O-Phospho-L-serine + Hydrogen sulfide <=> L-Cysteine + Orthophosphate (R07274, EC 2.5.1.47). Catalysed by cysteine synthase: cysK.
O-Acetyl-L-serine => S-Sulfo-L-cysteine. O-Acetyl-L-serine + Thiosulfate <=> S-Sulfo-L-cysteine + Acetate (R03132, EC 2.5.1.144). Catalysed by S-sulfo-L-cysteine synthase (O-acetyl-L-serine-dependent): cysM (KDN34_17295).
L-Histidinol => L-Histidine. L-Histidinol + 2 NAD+ + H2O <=> L-Histidine + 2 NADH + 2 H+ (R01158, EC 1.1.1.23). Catalysed by histidinol dehydrogenase: hisD.
L-Leucine <=> 4-Methyl-2-oxopentanoate. L-Leucine + 2-Oxoglutarate <=> 4-Methyl-2-oxopentanoate + L-Glutamate (R01090, EC 2.6.1.42). Catalysed by branched-chain amino acid aminotransferase: KDN34_15850.

Modules complete in this genome:
Valine/isoleucine biosynthesis, pyruvate => valine / 2-oxobutanoate => isoleucine (M00019)
Serine biosynthesis, glycerate-3P => serine (M00020)
Cysteine biosynthesis, serine => cysteine (M00021)
Shikimate pathway, phosphoenolpyruvate + erythrose-4P => chorismate (M00022)
Tryptophan biosynthesis, chorismate => tryptophan (M00023)
Phenylalanine biosynthesis, chorismate => phenylpyruvate => phenylalanine (M00024)
Tyrosine biosynthesis, chorismate => HPP => tyrosine (M00025)
Histidine biosynthesis, PRPP => histidine (M00026)
Ornithine biosynthesis, glutamate => ornithine (M00028)
Citrate cycle, first carbon oxidation, oxaloacetate => 2-oxoglutarate (M00010)
Glycolysis, core module involving three-carbon compounds (M00002)
PRPP biosynthesis, ribose-5P => PRPP (M00005)
Pentose phosphate pathway, non-oxidative phase, fructose-6P => ribose-5P (M00007)
Proline biosynthesis, glutamate => proline (M00015)
Lysine biosynthesis, succinyl-DAP pathway, aspartate => lysine (M00016)
Methionine biosynthesis, aspartate => homoserine => methionine (M00017)
Threonine biosynthesis, aspartate => homoserine => threonine (M00018)
Isoleucine biosynthesis, threonine => 2-oxobutanoate => isoleucine (M00570)
Leucine biosynthesis, 2-oxoisovalerate => 2-oxoisocaproate (M00432)
Arginine biosynthesis, ornithine => arginine (M00844)
